Biosynthesis of ansamycins in Haliscomenobacter hydrossis (strain ATCC 27775 / DSM 1100 / LMG 10767 / O)
Subsystem of Path2Models BMID000000141125, a genome-scale metabolic model of Haliscomenobacter hydrossis (strain ATCC 27775 / DSM 1100 / LMG 10767 / O). It holds 1 reaction and 1 gene.
The model assigns no subsystems; reactions are grouped by the KEGG pathway of their KEGG reaction, so a group may be only a fragment of its pathway. Arrows are two-way because the pipeline did not curate directions.

reaction | equation | compartment | EC | gene rule | PMID
MNXR60191_i: sedoheptulose-7-phosphate:D-glyceraldehyde-3-phosphate glycolaldehydetransferase | sedoheptulose 7-phosphate(2-) + 1-deoxy-1-imino-D-erythrose 4-phosphate ⇌ 3-amino-3-deoxy-D-fructose 6-phosphate + D-ribose 5-phosphate | intracellular | 2.2.1.-, 2.2.1.1 | Halhy_0337 | -